One subsystem of Arnold2014_WT_cold_Loopless_tpt2 (HAHerrmann/FluxSamplingCol0Fum2), a genome-scale metabolic model of Arabidopsis thaliana: 6 reactions and 15 genes.

- Chorismate + Glutamine -> Pyruvate + H+, proton + Glutamate + Anthranilate in the chloroplast. ANT synthase (EC 4.1.3.27), encoded by 2*(AT1G24807) and 2*(AT3G55870 or ASA1 [AT5G05730] or ASA2 [AT2G29690]). Closed in the default model.
- 5-Phosphoribosyl 1-pyrophosphate + Anthranilate -> H+, proton + Diphosphate, Pyrophosphate + 5-Phosphoribosyl-anthranilate in the chloroplast. ANT PR-transferase (EC 2.4.2.18), encoded by TRP1 [AT5G17990]. Closed in the default model.
- H+, proton + 1-(2-Carboxyphenylamino)-1-deoxy-D-ribulose 5-phosphate -> H2O, water + CO2, carbon dioxide + Indole-glycerol 3-phosphate in the chloroplast. Ind-GP synthase (EC 4.1.1.48), encoded by AT5G48220 or AT2G04400. Closed in the default model.
- Indole-glycerol 3-phosphate -> Glyceraldehyde 3-phosphate + Indole in the chloroplast. Ind-GP lyase (EC 4.1.2.8), encoded by TSA1 [AT3G54640] or AT4G02610. Closed in the default model.
- Serine + Indole -> H2O, water + Tryptophan in the chloroplast. Trp synthase (EC 4.2.1.20, 4.2.1.222), encoded by TSA1 [AT3G54640] and (TSB2 [AT4G27070] or TSB1 [AT5G54810]). Closed in the default model.
- 5-Phosphoribosyl-anthranilate -> 1-(2-Carboxyphenylamino)-1-deoxy-D-ribulose 5-phosphate in the chloroplast. PR-ANT isomerase (EC 5.3.1.24), encoded by PAI2 [AT5G05590] or PAI3 [AT1G29410] or PAI1 [AT1G07780]. Closed in the default model.

Subsystem: tryptophan synthesis